NAD Metabolism in Clostridium polysaccharolyticum DSM 1801
Subsystem of EMBL GEMs Clostridium polysaccharolyticum DSM 1801, a genome-scale metabolic model of Clostridium polysaccharolyticum DSM 1801. It holds 6 reactions and 3 genes.
The model file names no subsystems; reactions are grouped by the subsystem or pathway that their identifiers have in BiGG, VMH, KEGG or MetaCyc, so a group may be only a fragment of its pathway.

reaction | equation | compartment | EC | gene rule | PMID
NADS2: Nicotinate-mononucleotide adenylyltransferase | ATP + Deamino-NAD+ + L-Glutamine + H2O -> AMP + L-Glutamate + H+ + Nicotinamide adenine dinucleotide + Diphosphate | cytosol | 6.3.5.1 | WP_092476434.1 | -
NMNHYD: Nicotinamide ribonucleotide phosphohydrolase | H2O + NMN -> Phosphate + N Ribosylnicotinamide C11H15N2O5 | cytosol | 3.1.3.5 | WP_092478490.1 | -
PNP: Purine nucleoside phosphorylase | Phosphate + N Ribosylnicotinamide C11H15N2O5 <-> H+ + Nicotinamide + Alpha-D-Ribose 1-phosphate | cytosol | 2.4.2.1 | WP_092476649.1 | -
NP1: Nucleotide phosphatase | H+ + Nicotinate + Alpha-D-Ribose 1-phosphate -> Phosphate + Nicotinate D-ribonucleoside | cytosol | 2.4.2.1 | WP_092476649.1 | -
NICRNS: Nicotinate D-ribonucleotide synthase (ATP) | ATP + Nicotinate D-ribonucleoside -> ADP + H+ + Nicotinate D-ribonucleotide | cytosol | 2.7.1.173 | - | -
NT5C: 5'-nucleotidase | H2O + Nicotinate D-ribonucleotide -> Phosphate + Nicotinate D-ribonucleoside | cytosol | 3.1.3.5 | WP_092478490.1 | -